Pathway: Biosynthesis of secondary metabolites - Streptomyces vietnamensis (part 1 of 3)
KEGG pathway svt01110
Organism: Streptomyces vietnamensis (Prokaryotes > Bacteria > Actinomycetota > Streptomyces)
Genes are placed on KEGG's reference pathway by orthology. The organism may not use every step.
Class: Pathway map

## Heme biosynthesis, plants and bacteria, glutamate => heme (module M00121, complete in this genome)
(1) L-Glutamate <=> L-Glutamyl-tRNA(Glu). tRNA(Glu) + L-Glutamate + ATP <=> L-Glutamyl-tRNA(Glu) + Diphosphate + AMP (R05578, EC 6.1.1.17). Catalysed by glutamyl-tRNA synthetase: SVTN_26920, SVTN_27880, SVTN_33490.
(2) L-Glutamyl-tRNA(Glu) <=> (S)-4-Amino-5-oxopentanoate. L-Glutamyl-tRNA(Glu) + NADPH + H+ <=> (S)-4-Amino-5-oxopentanoate + tRNA(Glu) + NADP+ (R04109, EC 1.2.1.70). Catalysed by glutamyl-tRNA reductase: SVTN_16555.
(3) (S)-4-Amino-5-oxopentanoate <=> 5-Aminolevulinate. 5-Aminolevulinate <=> (S)-4-Amino-5-oxopentanoate (R02272, EC 5.4.3.8). Catalysed by glutamate-1-semialdehyde 2,1-aminomutase: SVTN_16420, SVTN_27945, SVTN_36005.
(4) 5-Aminolevulinate <=> Porphobilinogen. 2 5-Aminolevulinate <=> Porphobilinogen + 2 H2O (R00036, EC 4.2.1.24). Catalysed by porphobilinogen synthase: SVTN_16540, SVTN_27930.
(5) Porphobilinogen <=> Hydroxymethylbilane. 4 Porphobilinogen + H2O <=> Hydroxymethylbilane + 4 Ammonia (R00084, EC 2.5.1.61). Catalysed by hydroxymethylbilane synthase: SVTN_16550.
(6) Hydroxymethylbilane <=> Uroporphyrinogen III. Hydroxymethylbilane <=> Uroporphyrinogen III + H2O (R03165, EC 4.2.1.75). Catalysed by uroporphyrinogen-III synthase: SVTN_14510; uroporphyrinogen III methyltransferase / synthase: SVTN_16545.
(7) Uroporphyrinogen III <=> Coproporphyrinogen III. Uroporphyrinogen III <=> Coproporphyrinogen III + 4 CO2 (R03197, EC 4.1.1.37). Catalysed by uroporphyrinogen decarboxylase: SVTN_29185.
(8) Coproporphyrinogen III <=> Protoporphyrinogen IX. Coproporphyrinogen III + 2 S-Adenosyl-L-methionine <=> Protoporphyrinogen IX + 2 CO2 + 2 L-Methionine + 2 5'-Deoxyadenosine (R06895, EC 1.3.98.3). Catalysed by oxygen-independent coproporphyrinogen III oxidase: SVTN_31680.
(9) Protoporphyrinogen IX <=> Protoporphyrin. Protoporphyrinogen IX + 3 Oxygen <=> Protoporphyrin + 3 Hydrogen peroxide (R03222, EC 1.3.3.4). Catalysed by protoporphyrinogen/coproporphyrinogen III oxidase: SVTN_29205. Alternatively: Protoporphyrinogen IX + 3 Quinone <=> Protoporphyrin + 3 Hydroquinone (R09489, EC 1.3.5.3). Catalysed by menaquinone-dependent protoporphyrinogen oxidase: SVTN_00045.
(10) Protoporphyrin <=> Heme. Protoporphyrin + Fe2+ <=> Heme + 2 H+ (R00310, EC 4.98.1.1). Catalysed by protoporphyrin/coproporphyrin ferrochelatase: SVTN_28310.

## Valine/isoleucine biosynthesis, pyruvate => valine / 2-oxobutanoate => isoleucine (module M00019, complete in this genome)
(1) Pyruvate <=> (S)-2-Acetolactate. (S)-2-Acetolactate + CO2 <=> 2 Pyruvate (R00226, EC 2.2.1.6). Catalysed by acetolactate synthase I/II/III large subunit: SVTN_13665, SVTN_26665; acetolactate synthase I/III small subunit: SVTN_26670.
(2) (S)-2-Acetolactate <=> 3-Hydroxy-3-methyl-2-oxobutanoic acid (R05071, EC 1.1.1.86). Catalysed by ketol-acid reductoisomerase: SVTN_26675.
(3) 3-Hydroxy-3-methyl-2-oxobutanoic acid <=> (R)-2,3-Dihydroxy-3-methylbutanoate. (R)-2,3-Dihydroxy-3-methylbutanoate + NADP+ <=> 3-Hydroxy-3-methyl-2-oxobutanoic acid + NADPH + H+ (R04440, EC 1.1.1.86). Catalysed by ketol-acid reductoisomerase: SVTN_26675.
- Alternative to steps 2-3: (S)-2-Acetolactate => (R)-2,3-Dihydroxy-3-methylbutanoate. (R)-2,3-Dihydroxy-3-methylbutanoate + NADP+ <=> (S)-2-Acetolactate + NADPH + H+ (R04439, EC 1.1.1.86). Catalysed by ketol-acid reductoisomerase: SVTN_26675.
(4) (R)-2,3-Dihydroxy-3-methylbutanoate <=> 3-Methyl-2-oxobutanoic acid. (R)-2,3-Dihydroxy-3-methylbutanoate <=> 3-Methyl-2-oxobutanoic acid + H2O (R04441, EC 4.2.1.9). Catalysed by dihydroxy-acid dehydratase: SVTN_16680.
(5) 3-Methyl-2-oxobutanoic acid <=> L-Valine. L-Valine + 2-Oxoglutarate <=> 3-Methyl-2-oxobutanoic acid + L-Glutamate (R01214, EC 2.6.1.42). Catalysed by branched-chain amino acid aminotransferase: SVTN_07095, SVTN_15840, SVTN_22075, SVTN_26755.
(6) New starting compound: 2-Oxobutanoate <=> (S)-2-Aceto-2-hydroxybutanoate. Pyruvate + 2-Oxobutanoate <=> (S)-2-Aceto-2-hydroxybutanoate + CO2 (R08648, EC 2.2.1.6). Catalysed by acetolactate synthase I/II/III large subunit: SVTN_13665, SVTN_26665; acetolactate synthase I/III small subunit: SVTN_26670.
(7) (S)-2-Aceto-2-hydroxybutanoate <=> (R)-3-Hydroxy-3-methyl-2-oxopentanoate (R05069, EC 1.1.1.86). Catalysed by ketol-acid reductoisomerase: SVTN_26675.
(8) (R)-3-Hydroxy-3-methyl-2-oxopentanoate <=> (R)-2,3-Dihydroxy-3-methylpentanoate. (R)-2,3-Dihydroxy-3-methylpentanoate + NADP+ <=> (R)-3-Hydroxy-3-methyl-2-oxopentanoate + NADPH + H+ (R05068, EC 1.1.1.86). Catalysed by ketol-acid reductoisomerase: SVTN_26675.
(9) (R)-2,3-Dihydroxy-3-methylpentanoate <=> (S)-3-Methyl-2-oxopentanoic acid. (R)-2,3-Dihydroxy-3-methylpentanoate <=> (S)-3-Methyl-2-oxopentanoic acid + H2O (R05070, EC 4.2.1.9). Catalysed by dihydroxy-acid dehydratase: SVTN_16680.
(10) (S)-3-Methyl-2-oxopentanoic acid <=> L-Isoleucine. L-Isoleucine + 2-Oxoglutarate <=> (S)-3-Methyl-2-oxopentanoic acid + L-Glutamate (R02199, EC 2.6.1.42). Catalysed by branched-chain amino acid aminotransferase: SVTN_07095, SVTN_15840, SVTN_22075, SVTN_26755.

## Histidine biosynthesis, PRPP => histidine (module M00026, complete in this genome)
(1) 5-Phospho-alpha-D-ribose 1-diphosphate <=> 1-(5-Phospho-D-ribosyl)-ATP. 1-(5-Phospho-D-ribosyl)-ATP + Diphosphate <=> ATP + 5-Phospho-alpha-D-ribose 1-diphosphate (R01071, EC 2.4.2.17). Catalysed by ATP phosphoribosyltransferase: SVTN_06595.
(2) 1-(5-Phospho-D-ribosyl)-ATP <=> Phosphoribosyl-AMP. 1-(5-Phospho-D-ribosyl)-ATP + H2O <=> Phosphoribosyl-AMP + Diphosphate (R04035, EC 3.6.1.31). Catalysed by phosphoribosyl-ATP pyrophosphohydrolase: hisE (SVTN_06600).
(3) Phosphoribosyl-AMP <=> 5-(5-Phospho-D-ribosylaminoformimino)-1-(5-phosphoribosyl)-imidazole-4-carboxamide. Phosphoribosyl-AMP + H2O <=> 5-(5-Phospho-D-ribosylaminoformimino)-1-(5-phosphoribosyl)-imidazole-4-carboxamide (R04037, EC 3.5.4.19). Catalysed by phosphoribosyl-AMP cyclohydrolase: SVTN_09910.
(4) 5-(5-Phospho-D-ribosylaminoformimino)-1-(5-phosphoribosyl)-imidazole-4-carboxamide <=> N-(5'-Phospho-D-1'-ribulosylformimino)-5-amino-1-(5''-phospho-D-ribosyl)-4-imidazolecarboxamide (R04640, EC 5.3.1.16). Catalysed by phosphoribosyl isomerase A: SVTN_09940.
(5) N-(5'-Phospho-D-1'-ribulosylformimino)-5-amino-1-(5''-phospho-D-ribosyl)-4-imidazolecarboxamide <=> D-erythro-1-(Imidazol-4-yl)glycerol 3-phosphate. N-(5'-Phospho-D-1'-ribulosylformimino)-5-amino-1-(5''-phospho-D-ribosyl)-4-imidazolecarboxamide + L-Glutamine <=> D-erythro-1-(Imidazol-4-yl)glycerol 3-phosphate + 1-(5'-Phosphoribosyl)-5-amino-4-imidazolecarboxamide + L-Glutamate (R04558, EC 4.3.2.10). Catalysed by imidazole glycerol-phosphate synthase subunit HisF: SVTN_09930; imidazole glycerol-phosphate synthase subunit HisH: SVTN_09945.
(6) D-erythro-1-(Imidazol-4-yl)glycerol 3-phosphate <=> 3-(Imidazol-4-yl)-2-oxopropyl phosphate. D-erythro-1-(Imidazol-4-yl)glycerol 3-phosphate <=> 3-(Imidazol-4-yl)-2-oxopropyl phosphate + H2O (R03457, EC 4.2.1.19). Catalysed by imidazoleglycerol-phosphate dehydratase: SVTN_09955.
(7) 3-(Imidazol-4-yl)-2-oxopropyl phosphate <=> L-Histidinol phosphate. L-Histidinol phosphate + 2-Oxoglutarate <=> 3-(Imidazol-4-yl)-2-oxopropyl phosphate + L-Glutamate (R03243, EC 2.6.1.9). Catalysed by histidinol-phosphate aminotransferase: SVTN_08970, SVTN_09960, SVTN_19220.
(8) L-Histidinol phosphate <=> L-Histidinol. L-Histidinol phosphate + H2O <=> L-Histidinol + Orthophosphate (R03013, EC 3.1.3.15). Catalysed by histidinol-phosphatase: SVTN_25245.
(9) L-Histidinol <=> L-Histidinal. L-Histidinol + NAD+ <=> L-Histidinal + NADH + H+ (R03012, EC 1.1.1.23). Catalysed by histidinol dehydrogenase: SVTN_09965.
(10) L-Histidinal <=> L-Histidine. L-Histidinal + H2O + NAD+ <=> L-Histidine + NADH + H+ (R01163, EC 1.1.1.23). Catalysed by histidinol dehydrogenase: SVTN_09965.

## C5 isoprenoid biosynthesis, non-mevalonate pathway (module M00096, complete in this genome)
(1) D-Glyceraldehyde 3-phosphate + Pyruvate <=> 1-Deoxy-D-xylulose 5-phosphate. Pyruvate + D-Glyceraldehyde 3-phosphate <=> 1-Deoxy-D-xylulose 5-phosphate + CO2 (R05636, EC 2.2.1.7). Catalysed by 1-deoxy-D-xylulose-5-phosphate synthase: SVTN_29140.
(2) 1-Deoxy-D-xylulose 5-phosphate <=> 2-C-Methyl-D-erythritol 4-phosphate. 2-C-Methyl-D-erythritol 4-phosphate + NADP+ <=> 1-Deoxy-D-xylulose 5-phosphate + NADPH + H+ (R05688, EC 1.1.1.267). Catalysed by 1-deoxy-D-xylulose-5-phosphate reductoisomerase: SVTN_27485.
(3) 2-C-Methyl-D-erythritol 4-phosphate <=> 4-(Cytidine 5'-diphospho)-2-C-methyl-D-erythritol. 2-C-Methyl-D-erythritol 4-phosphate + CTP <=> 4-(Cytidine 5'-diphospho)-2-C-methyl-D-erythritol + Diphosphate (R05633, EC 2.7.7.60). Catalysed by 2-C-methyl-D-erythritol 4-phosphate cytidylyltransferase: SVTN_20720.
(4) 4-(Cytidine 5'-diphospho)-2-C-methyl-D-erythritol <=> 2-Phospho-4-(cytidine 5'-diphospho)-2-C-methyl-D-erythritol. 4-(Cytidine 5'-diphospho)-2-C-methyl-D-erythritol + ATP <=> 2-Phospho-4-(cytidine 5'-diphospho)-2-C-methyl-D-erythritol + ADP (R05634, EC 2.7.1.148). Catalysed by 4-diphosphocytidyl-2-C-methyl-D-erythritol kinase: SVTN_15575.
(5) 2-Phospho-4-(cytidine 5'-diphospho)-2-C-methyl-D-erythritol <=> 2-C-Methyl-D-erythritol 2,4-cyclodiphosphate. 2-Phospho-4-(cytidine 5'-diphospho)-2-C-methyl-D-erythritol <=> 2-C-Methyl-D-erythritol 2,4-cyclodiphosphate + CMP (R05637, EC 4.6.1.12). Catalysed by 2-C-methyl-D-erythritol 2,4-cyclodiphosphate synthase: SVTN_20725.
(6) 2-C-Methyl-D-erythritol 2,4-cyclodiphosphate <=> 1-Hydroxy-2-methyl-2-butenyl 4-diphosphate. 2-C-Methyl-D-erythritol 2,4-cyclodiphosphate + 2 Reduced ferredoxin <=> 1-Hydroxy-2-methyl-2-butenyl 4-diphosphate + H2O + 2 Oxidized ferredoxin (R08689, EC 1.17.7.1). Catalysed by (E)-4-hydroxy-3-methylbut-2-enyl-diphosphate synthase: SVTN_27495. Alternatively: 1-Hydroxy-2-methyl-2-butenyl 4-diphosphate + H2O + Oxidized flavodoxin <=> 2-C-Methyl-D-erythritol 2,4-cyclodiphosphate + Reduced flavodoxin (R10859, EC 1.17.7.3). Catalysed by (E)-4-hydroxy-3-methylbut-2-enyl-diphosphate synthase: SVTN_27495.
(7) 1-Hydroxy-2-methyl-2-butenyl 4-diphosphate <=> Isopentenyl diphosphate. 1-Hydroxy-2-methyl-2-butenyl 4-diphosphate + 2 Reduced ferredoxin + 2 H+ <=> Isopentenyl diphosphate + 2 Oxidized ferredoxin + H2O (R05884, EC 1.17.7.4). Catalysed by 4-hydroxy-3-methylbut-2-en-1-yl diphosphate reductase: SVTN_24560.
(8) Isopentenyl diphosphate <=> Dimethylallyl diphosphate (R01123, EC 5.3.3.2). Catalysed by isopentenyl-diphosphate Delta-isomerase: SVTN_31560.

## Type II polyketide backbone biosynthesis, acyl-CoA + malonyl-CoA => polyketide (module M00778, complete in this genome)
(1) Malonyl-CoA <=> 3,5,7,9,11,13,15-Heptaoxo-hexadecanoyl-[acp]. 8 Malonyl-CoA + Acyl-carrier protein <=> 3,5,7,9,11,13,15-Heptaoxo-hexadecanoyl-[acp] + 8 CO2 + 8 CoA (R09258, EC 2.3.1.-). Catalysed by minimal PKS ketosynthase (KS/KS alpha): SVTN_18780, SVTN_28595; minimal PKS chain-length factor (CLF/KS beta): SVTN_18775, SVTN_28600; minimal PKS acyl carrier protein: SVTN_18770, SVTN_28605.
(2) 3,5,7,9,11,13,15-Heptaoxo-hexadecanoyl-[acp] <=> 7,9,12-Octaketide intermediate 1 (R09259). Catalysed by minimal PKS ketosynthase (KS/KS alpha): SVTN_18780, SVTN_28595; minimal PKS chain-length factor (CLF/KS beta): SVTN_18775, SVTN_28600; minimal PKS acyl carrier protein: SVTN_18770, SVTN_28605.
(3) 7,9,12-Octaketide intermediate 1 <=> 7,9,12-Octaketide intermediate 2. 7,9,12-Octaketide intermediate 1 + NADPH + H+ <=> 7,9,12-Octaketide intermediate 2 + NADP+ (R09262, EC 1.1.1.-). Catalysed by ketoreductase: SVTN_18785, SVTN_28610.
(4) 7,9,12-Octaketide intermediate 2 <=> 7,9,12-Octaketide intermediate 3. 7,9,12-Octaketide intermediate 2 <=> 7,9,12-Octaketide intermediate 3 + 2 H2O (R09265, EC 4.2.1.-). Catalysed by aromatase: SVTN_18765, SVTN_28615.
(5) 7,9,12-Octaketide intermediate 3 <=> Octaketide bicyclic intermediate. 7,9,12-Octaketide intermediate 3 <=> Octaketide bicyclic intermediate + H2O (R09305, EC 4.-.-.-). Catalysed by cyclase: SVTN_07925, SVTN_18745.
(6) From the substrate of step 1: Malonamoyl-[acyl-carrier protein] + Malonyl-CoA <=> 18-Carbamoyl-3,5,7,9,11,13,15,17-octaoxooctadecanoyl-[acp]. Malonamoyl-[acyl-carrier protein] + 8 Malonyl-CoA <=> 18-Carbamoyl-3,5,7,9,11,13,15,17-octaoxooctadecanoyl-[acp] + 8 CO2 + 8 CoA (R11516, EC 2.3.1.260). Catalysed by minimal PKS ketosynthase (KS/KS alpha): SVTN_18780, SVTN_28595; minimal PKS chain-length factor (CLF/KS beta): SVTN_18775, SVTN_28600; minimal PKS acyl carrier protein: SVTN_18770, SVTN_28605.
(7) 18-Carbamoyl-3,5,7,9,11,13,15,17-octaoxooctadecanoyl-[acp] <=> C-9 Reduced nonaketamide. 18-Carbamoyl-3,5,7,9,11,13,15,17-octaoxooctadecanoyl-[acp] + NADPH + H+ <=> C-9 Reduced nonaketamide + NADP+ (R06642, EC 1.1.1.-). Catalysed by ketoreductase: SVTN_18785, SVTN_28610.
(8) C-9 Reduced nonaketamide <=> Nonaketamide monocyclic intermediate. Reaction R09187. No gene is listed for this step.
(9) Nonaketamide monocyclic intermediate <=> Nonaketamide tricyclic intermediate. Reaction R09188. No gene is listed for this step.
(10) From the substrate of step 6: Malonyl-CoA <=> 3,5,7,9,11,13,15,17,19-Nonaoxo-eicosanoyl-[acp]. 10 Malonyl-CoA + Acyl-carrier protein <=> 3,5,7,9,11,13,15,17,19-Nonaoxo-eicosanoyl-[acp] + 10 CO2 + 10 CoA (R06643, EC 2.3.1.235, 2.3.1.-). Catalysed by minimal PKS ketosynthase (KS/KS alpha): SVTN_18780, SVTN_28595; minimal PKS chain-length factor (CLF/KS beta): SVTN_18775, SVTN_28600; minimal PKS acyl carrier protein: SVTN_18770, SVTN_28605.
(11) 3,5,7,9,11,13,15,17,19-Nonaoxo-eicosanoyl-[acp] => 7,9,12-Decaketide intermediate 1. Reaction R09260. No gene is listed for this step.
(12) 7,9,12-Decaketide intermediate 1 <=> 7,9,12-Decaketide intermediate 2. 7,9,12-Decaketide intermediate 1 + NADPH + H+ <=> 7,9,12-Decaketide intermediate 2 + NADP+ (R09263, EC 1.1.1.-). Catalysed by ketoreductase: SVTN_18785, SVTN_28610.
(13) 7,9,12-Decaketide intermediate 2 <=> 7,9,12-Decaketide intermediate 3. Reaction R09266. No gene is listed for this step.
(14) 7,9,12-Decaketide intermediate 3 <=> Deoxynogalonate. Reaction R09325. No gene is listed for this step.
(15) From the product of step 10: 3,5,7,9,11,13,15,17,19-Nonaoxo-eicosanoyl-[acp] <=> 7,12-Decaketide intermediate 1. Reaction R09268. No gene is listed for this step.
(16) 7,12-Decaketide intermediate 1 <=> Decaketide tricyclic intermediate. Reaction R09350. No gene is listed for this step.
(17) From the product of step 10: 3,5,7,9,11,13,15,17,19-Nonaoxo-eicosanoyl-[acp] <=> 9,14-Decaketide intermediate 1. Reaction R09269. No gene is listed for this step.

## Siroheme biosynthesis, glutamyl-tRNA => siroheme (module M00846, complete in this genome)
(1) L-Glutamyl-tRNA(Glu) <=> (S)-4-Amino-5-oxopentanoate. Reaction R04109 (SVTN_16555), as in step 2 of module M00121.
(2) (S)-4-Amino-5-oxopentanoate <=> 5-Aminolevulinate. Reaction R02272 (SVTN_16420, SVTN_27945, SVTN_36005), as in step 3 of module M00121.
(3) 5-Aminolevulinate <=> Porphobilinogen. Reaction R00036 (SVTN_16540, SVTN_27930), as in step 4 of module M00121.
(4) Porphobilinogen <=> Hydroxymethylbilane. Reaction R00084 (SVTN_16550), as in step 5 of module M00121.
(5) Hydroxymethylbilane <=> Uroporphyrinogen III. Reaction R03165 (SVTN_14510, SVTN_16545), as in step 6 of module M00121.
(6) Uroporphyrinogen III <=> Precorrin 2. 2 S-Adenosyl-L-methionine + Uroporphyrinogen III <=> 2 S-Adenosyl-L-homocysteine + Precorrin 2 (R03194, EC 2.1.1.107). Catalysed by uroporphyrin-III C-methyltransferase / precorrin-2 dehydrogenase / sirohydrochlorin ferrochelatase: SVTN_07160; uroporphyrinogen III methyltransferase / synthase: SVTN_16545.
(7) Precorrin 2 <=> Sirohydrochlorin. Precorrin 2 + NAD+ <=> Sirohydrochlorin + NADH + H+ (R03947, EC 1.3.1.76). Catalysed by uroporphyrin-III C-methyltransferase / precorrin-2 dehydrogenase / sirohydrochlorin ferrochelatase: SVTN_07160.
(8) Sirohydrochlorin <=> Siroheme. Siroheme + 2 H+ <=> Fe2+ + Sirohydrochlorin (R02864, EC 4.99.1.4). Catalysed by uroporphyrin-III C-methyltransferase / precorrin-2 dehydrogenase / sirohydrochlorin ferrochelatase: SVTN_07160.

## Threonine biosynthesis, aspartate => homoserine => threonine (module M00018, complete in this genome)
(1) L-Aspartate <=> 4-Phospho-L-aspartate. ATP + L-Aspartate <=> ADP + 4-Phospho-L-aspartate (R00480, EC 2.7.2.4). Catalysed by aspartate kinase: SVTN_17485.
(2) 4-Phospho-L-aspartate <=> L-Aspartate 4-semialdehyde. L-Aspartate 4-semialdehyde + Orthophosphate + NADP+ <=> 4-Phospho-L-aspartate + NADPH + H+ (R02291, EC 1.2.1.11). Catalysed by aspartate-semialdehyde dehydrogenase: SVTN_13085, SVTN_17480.
(3) L-Aspartate 4-semialdehyde <=> L-Homoserine. L-Homoserine + NAD+ <=> L-Aspartate 4-semialdehyde + NADH + H+ (R01773, EC 1.1.1.3). Catalysed by homoserine dehydrogenase: SVTN_25805. Alternatively: L-Homoserine + NADP+ <=> L-Aspartate 4-semialdehyde + NADPH + H+ (R01775, EC 1.1.1.3). Catalysed by homoserine dehydrogenase: SVTN_25805.
(4) L-Homoserine <=> O-Phospho-L-homoserine. ATP + L-Homoserine <=> ADP + O-Phospho-L-homoserine (R01771, EC 2.7.1.39). Catalysed by homoserine kinase: SVTN_25815.
(5) O-Phospho-L-homoserine <=> L-Threonine. O-Phospho-L-homoserine + H2O <=> L-Threonine + Orthophosphate (R01466, EC 4.2.3.1). Catalysed by threonine synthase: SVTN_20980, SVTN_24640, SVTN_25810.

## Ornithine-ammonia cycle (module M00978, complete in this genome)
(1) Ammonia <=> L-Glutamine. ATP + L-Glutamate + Ammonia <=> ADP + Orthophosphate + L-Glutamine (R00253, EC 6.3.1.2). Catalysed by glutamine synthetase: SVTN_07480, SVTN_10700, SVTN_10760, SVTN_10955, SVTN_37415.
(2) L-Glutamine <=> Carbamoyl phosphate. 2 ATP + L-Glutamine + HCO3- + H2O <=> 2 ADP + Orthophosphate + L-Glutamate + Carbamoyl phosphate (R00575, EC 6.3.5.5). Catalysed by carbamoyl-phosphate synthase large subunit: carB (SVTN_06770); carbamoyl-phosphate synthase small subunit: SVTN_06775.
(3) Carbamoyl phosphate <=> L-Citrulline. Carbamoyl phosphate + L-Ornithine <=> Orthophosphate + L-Citrulline (R01398, EC 2.1.3.3). Catalysed by ornithine carbamoyltransferase: SVTN_29000.
(4) L-Citrulline <=> N-(L-Arginino)succinate. ATP + L-Citrulline + L-Aspartate <=> AMP + Diphosphate + N-(L-Arginino)succinate (R01954, EC 6.3.4.5). Catalysed by argininosuccinate synthase: SVTN_07300.
(5) N-(L-Arginino)succinate <=> L-Arginine. N-(L-Arginino)succinate <=> Fumarate + L-Arginine (R01086, EC 4.3.2.1). Catalysed by argininosuccinate lyase: SVTN_07245.
(6) L-Arginine <=> CO2 + Ammonia. L-Arginine + 2 H2O <=> L-Ornithine + CO2 + 2 Ammonia (R13308, EC 3.5.3.27). Catalysed by arginine dihydrolase: SVTN_11115.

## Pantothenate biosynthesis, valine/L-aspartate => pantothenate (module M00119, complete in this genome)
(1) L-Valine <=> 3-Methyl-2-oxobutanoic acid. Reaction R01214 (SVTN_07095, SVTN_15840, SVTN_22075, SVTN_26755), as in step 5 of module M00019.
(2) 3-Methyl-2-oxobutanoic acid <=> 2-Dehydropantoate. 5,10-Methylenetetrahydrofolate + 3-Methyl-2-oxobutanoic acid + H2O <=> Tetrahydrofolate + 2-Dehydropantoate (R01226, EC 2.1.2.11). Catalysed by 3-methyl-2-oxobutanoate hydroxymethyltransferase: SVTN_11005.
(3) 2-Dehydropantoate <=> (R)-Pantoate. (R)-Pantoate + NADP+ <=> 2-Dehydropantoate + NADPH + H+ (R02472, EC 1.1.1.169). Catalysed by 2-dehydropantoate 2-reductase: SVTN_32910.
(4) New starting compound: L-Aspartate <=> beta-Alanine. L-Aspartate <=> beta-Alanine + CO2 (R00489, EC 4.1.1.11, 4.1.1.15). Catalysed by aspartate 1-decarboxylase: SVTN_03405, SVTN_33180; glutamate decarboxylase: SVTN_18005.
(5) (R)-Pantoate + beta-Alanine <=> Pantothenate. ATP + (R)-Pantoate + beta-Alanine <=> AMP + Diphosphate + Pantothenate (R02473, EC 6.3.2.1). Catalysed by pantoate--beta-alanine ligase: SVTN_16825.

## Leucine biosynthesis, 2-oxoisovalerate => 2-oxoisocaproate (module M00432, complete in this genome)
(1) 3-Methyl-2-oxobutanoic acid + Acetyl-CoA <=> alpha-Isopropylmalate. alpha-Isopropylmalate + CoA <=> Acetyl-CoA + 3-Methyl-2-oxobutanoic acid + H2O (R01213, EC 2.3.3.13). Catalysed by 2-isopropylmalate synthase: SVTN_02670, SVTN_12500, SVTN_26790.
(2) alpha-Isopropylmalate <=> (2R,3S)-3-Isopropylmalate. alpha-Isopropylmalate <=> 2-Isopropylmaleate + H2O (R03968, EC 4.2.1.33). Catalysed by 3-isopropylmalate/(R)-2-methylmalate dehydratase large subunit: SVTN_26965; 3-isopropylmalate/(R)-2-methylmalate dehydratase small subunit: SVTN_26970. Then: (2R,3S)-3-Isopropylmalate <=> 2-Isopropylmaleate + H2O (R04001, EC 4.2.1.33). Catalysed by 3-isopropylmalate/(R)-2-methylmalate dehydratase large subunit: SVTN_26965; 3-isopropylmalate/(R)-2-methylmalate dehydratase small subunit: SVTN_26970.
(3) (2R,3S)-3-Isopropylmalate => 4-Methyl-2-oxopentanoate. (2R,3S)-3-Isopropylmalate + NAD+ <=> (2S)-2-Isopropyl-3-oxosuccinate + NADH + H+ (R04426, EC 1.1.1.85). Catalysed by 3-isopropylmalate dehydrogenase: SVTN_26750. Then: 4-Methyl-2-oxopentanoate + CO2 <=> (2S)-2-Isopropyl-3-oxosuccinate (R01652). Non-enzymatic.

## dTDP-L-Rha biosynthesis, Glc-1P => dTDP-L-Rha (module M00793, complete in this genome)
(1) D-Glucose 1-phosphate <=> dTDP-glucose. dTTP + D-Glucose 1-phosphate <=> Diphosphate + dTDP-glucose (R02328, EC 2.7.7.24). Catalysed by glucose-1-phosphate thymidylyltransferase: SVTN_18860.
(2) dTDP-glucose <=> dTDP-4-oxo-6-deoxy-D-glucose. dTDP-glucose <=> dTDP-4-oxo-6-deoxy-D-glucose + H2O (R06513, EC 4.2.1.46). Catalysed by dTDP-glucose 4,6-dehydratase: SVTN_18855.
(3) dTDP-4-oxo-6-deoxy-D-glucose <=> dTDP-4-dehydro-beta-L-rhamnose (R06514, EC 5.1.3.13). Catalysed by dTDP-4-dehydrorhamnose 3,5-epimerase: SVTN_36010.
(4) dTDP-4-dehydro-beta-L-rhamnose <=> dTDP-L-rhamnose. dTDP-L-rhamnose + NADP+ <=> dTDP-4-dehydro-beta-L-rhamnose + NADPH + H+ (R02777, EC 1.1.1.133). Catalysed by dTDP-4-dehydrorhamnose reductase: SVTN_22060.

## C10-C20 isoprenoid biosynthesis, bacteria (module M00364, complete in this genome)
(1) Dimethylallyl diphosphate + Isopentenyl diphosphate <=> Geranyl diphosphate. Dimethylallyl diphosphate + Isopentenyl diphosphate <=> Diphosphate + Geranyl diphosphate (R01658, EC 2.5.1.1). Catalysed by geranylgeranyl diphosphate synthase, type I: SVTN_03480, SVTN_25430, SVTN_31630, SVTN_31830, SVTN_37575.
(2) Geranyl diphosphate + Isopentenyl diphosphate <=> trans,trans-Farnesyl diphosphate. Geranyl diphosphate + Isopentenyl diphosphate <=> Diphosphate + trans,trans-Farnesyl diphosphate (R02003, EC 2.5.1.10). Catalysed by geranylgeranyl diphosphate synthase, type I: SVTN_03480, SVTN_25430, SVTN_31630, SVTN_31830, SVTN_37575.
(3) trans,trans-Farnesyl diphosphate + Isopentenyl diphosphate <=> Geranylgeranyl diphosphate. trans,trans-Farnesyl diphosphate + Isopentenyl diphosphate <=> Diphosphate + Geranylgeranyl diphosphate (R02061, EC 2.5.1.29). Catalysed by geranylgeranyl diphosphate synthase, type I: SVTN_03480, SVTN_25430, SVTN_31630, SVTN_31830, SVTN_37575.

## Riboflavin biosynthesis, plants and bacteria, GTP => riboflavin/FMN/FAD (module M00125, partly present)
(1) GTP <=> 2,5-Diamino-6-(5-phospho-D-ribosylamino)pyrimidin-4(3H)-one. GTP + 4 H2O <=> Formate + 2,5-Diamino-6-(5-phospho-D-ribosylamino)pyrimidin-4(3H)-one + 2 Orthophosphate (R00425, EC 3.5.4.25). Catalysed by 3,4-dihydroxy 2-butanone 4-phosphate synthase / GTP cyclohydrolase II: SVTN_06610.
(2) 2,5-Diamino-6-(5-phospho-D-ribosylamino)pyrimidin-4(3H)-one <=> 5-Amino-6-(5'-phosphoribosylamino)uracil. 2,5-Diamino-6-(5-phospho-D-ribosylamino)pyrimidin-4(3H)-one + H2O <=> 5-Amino-6-(5'-phosphoribosylamino)uracil + Ammonia (R03459, EC 3.5.4.26). Catalysed by diaminohydroxyphosphoribosylaminopyrimidine deaminase / 5-amino-6-(5-phosphoribosylamino)uracil reductase: SVTN_06625.
(3) 5-Amino-6-(5'-phosphoribosylamino)uracil <=> 5-Amino-6-(5'-phospho-D-ribitylamino)uracil. 5-Amino-6-(5'-phospho-D-ribitylamino)uracil + NADP+ <=> 5-Amino-6-(5'-phosphoribosylamino)uracil + NADPH + H+ (R03458, EC 1.1.1.193). Catalysed by diaminohydroxyphosphoribosylaminopyrimidine deaminase / 5-amino-6-(5-phosphoribosylamino)uracil reductase: SVTN_06625.
(4) 5-Amino-6-(5'-phospho-D-ribitylamino)uracil <=> 5-Amino-6-(1-D-ribitylamino)uracil. Reaction R07280. No gene is listed for this step.
(5) New starting compound: D-Ribulose 5-phosphate <=> L-3,4-Dihydroxybutan-2-one 4-phosphate. D-Ribulose 5-phosphate <=> L-3,4-Dihydroxybutan-2-one 4-phosphate + Formate (R07281, EC 4.1.99.12). Catalysed by 3,4-dihydroxy 2-butanone 4-phosphate synthase / GTP cyclohydrolase II: SVTN_06610.
(6) 5-Amino-6-(1-D-ribitylamino)uracil + L-3,4-Dihydroxybutan-2-one 4-phosphate <=> 6,7-Dimethyl-8-(D-ribityl)lumazine. 5-Amino-6-(1-D-ribitylamino)uracil + L-3,4-Dihydroxybutan-2-one 4-phosphate <=> 6,7-Dimethyl-8-(D-ribityl)lumazine + 2 H2O + Orthophosphate (R04457, EC 2.5.1.78). Catalysed by 6,7-dimethyl-8-ribityllumazine synthase: SVTN_06605.
(7) 6,7-Dimethyl-8-(D-ribityl)lumazine <=> Riboflavin. 2 6,7-Dimethyl-8-(D-ribityl)lumazine <=> Riboflavin + 5-Amino-6-(1-D-ribitylamino)uracil (R00066, EC 2.5.1.9). Catalysed by riboflavin synthase: SVTN_06620.
(8) Riboflavin <=> FMN. ATP + Riboflavin <=> ADP + FMN (R00549, EC 2.7.1.26). Catalysed by riboflavin kinase / FMN adenylyltransferase: SVTN_27575.
(9) FMN <=> FAD. ATP + FMN <=> Diphosphate + FAD (R00161, EC 2.7.7.2). Catalysed by riboflavin kinase / FMN adenylyltransferase: SVTN_27575.

## Lysine biosynthesis, DAP aminotransferase pathway, aspartate => lysine (module M00527, partly present)
(1) L-Aspartate <=> 4-Phospho-L-aspartate. Reaction R00480 (SVTN_17485), as in step 1 of module M00018.
(2) 4-Phospho-L-aspartate <=> L-Aspartate 4-semialdehyde. Reaction R02291 (SVTN_13085, SVTN_17480), as in step 2 of module M00018.
(3) L-Aspartate 4-semialdehyde <=> (2S,4S)-4-Hydroxy-2,3,4,5-tetrahydrodipicolinate. L-Aspartate 4-semialdehyde + Pyruvate <=> (2S,4S)-4-Hydroxy-2,3,4,5-tetrahydrodipicolinate + H2O (R10147, EC 4.3.3.7). Catalysed by 4-hydroxy-tetrahydrodipicolinate synthase: SVTN_08050, SVTN_09185, SVTN_27690.
(4) (2S,4S)-4-Hydroxy-2,3,4,5-tetrahydrodipicolinate <=> 2,3,4,5-Tetrahydrodipicolinate. 2,3,4,5-Tetrahydrodipicolinate + NAD+ + H2O <=> (2S,4S)-4-Hydroxy-2,3,4,5-tetrahydrodipicolinate + NADH + H+ (R04198, EC 1.17.1.8). Catalysed by 4-hydroxy-tetrahydrodipicolinate reductase: SVTN_27670. Alternatively: 2,3,4,5-Tetrahydrodipicolinate + NADP+ + H2O <=> (2S,4S)-4-Hydroxy-2,3,4,5-tetrahydrodipicolinate + NADPH + H+ (R04199, EC 1.17.1.8). Catalysed by 4-hydroxy-tetrahydrodipicolinate reductase: SVTN_27670.
(5) 2,3,4,5-Tetrahydrodipicolinate <=> LL-2,6-Diaminoheptanedioate. Reaction R07613. No gene is listed for this step.
(6) LL-2,6-Diaminoheptanedioate <=> meso-2,6-Diaminoheptanedioate (R02735, EC 5.1.1.7). Catalysed by diaminopimelate epimerase: SVTN_28000.
(7) meso-2,6-Diaminoheptanedioate <=> L-Lysine. meso-2,6-Diaminoheptanedioate <=> L-Lysine + CO2 (R00451, EC 4.1.1.20). Catalysed by diaminopimelate decarboxylase: SVTN_15000, SVTN_25800.

## Shikimate pathway, phosphoenolpyruvate + erythrose-4P => chorismate (module M00022, partly present)
(1) Phosphoenolpyruvate + D-Erythrose 4-phosphate <=> 2-Dehydro-3-deoxy-D-arabino-heptonate 7-phosphate. Phosphoenolpyruvate + D-Erythrose 4-phosphate + H2O <=> 2-Dehydro-3-deoxy-D-arabino-heptonate 7-phosphate + Orthophosphate (R01826, EC 2.5.1.54). Catalysed by 3-deoxy-7-phosphoheptulonate synthase: SVTN_10285.
(2) 2-Dehydro-3-deoxy-D-arabino-heptonate 7-phosphate <=> 3-Dehydroquinate. 2-Dehydro-3-deoxy-D-arabino-heptonate 7-phosphate <=> 3-Dehydroquinate + Orthophosphate (R03083, EC 4.2.3.4). Catalysed by 3-dehydroquinate synthase: SVTN_06830.
(3) 3-Dehydroquinate <=> 3-Dehydroshikimate. 3-Dehydroquinate <=> 3-Dehydroshikimate + H2O (R03084, EC 4.2.1.10). Catalysed by 3-dehydroquinate dehydratase II: SVTN_06825, SVTN_37115.
(4) 3-Dehydroshikimate <=> Shikimate. Reaction R02413. No gene is listed for this step.
(5) Shikimate <=> Shikimate 3-phosphate. ATP + Shikimate <=> ADP + Shikimate 3-phosphate (R02412, EC 2.7.1.71). Catalysed by shikimate kinase: SVTN_06835.
(6) Shikimate 3-phosphate <=> 5-O-(1-Carboxyvinyl)-3-phosphoshikimate. Phosphoenolpyruvate + Shikimate 3-phosphate <=> Orthophosphate + 5-O-(1-Carboxyvinyl)-3-phosphoshikimate (R03460, EC 2.5.1.19). Catalysed by 3-phosphoshikimate 1-carboxyvinyltransferase: SVTN_25260, SVTN_27480.
(7) 5-O-(1-Carboxyvinyl)-3-phosphoshikimate <=> Chorismate. 5-O-(1-Carboxyvinyl)-3-phosphoshikimate <=> Chorismate + Orthophosphate (R01714, EC 4.2.3.5). Catalysed by chorismate synthase: SVTN_06840.

## Tryptophan biosynthesis, chorismate => tryptophan (module M00023, partly present)
(1) Chorismate <=> Anthranilate. Chorismate + Ammonia <=> Anthranilate + Pyruvate + H2O (R00985, EC 4.1.3.27). Catalysed by anthranilate synthase component I: SVTN_09905. Alternatively: Chorismate + L-Glutamine <=> Anthranilate + Pyruvate + L-Glutamate (R00986, EC 4.1.3.27). Catalysed by anthranilate synthase component I: SVTN_09905.
(2) Anthranilate <=> N-(5-Phospho-D-ribosyl)anthranilate. N-(5-Phospho-D-ribosyl)anthranilate + Diphosphate <=> Anthranilate + 5-Phospho-alpha-D-ribose 1-diphosphate (R01073, EC 2.4.2.18). Catalysed by anthranilate phosphoribosyltransferase: SVTN_10415.
(3) N-(5-Phospho-D-ribosyl)anthranilate <=> 1-(2-Carboxyphenylamino)-1-deoxy-D-ribulose 5-phosphate (R03509, EC 5.3.1.24). Catalysed by phosphoribosylanthranilate isomerase: SVTN_01400; phosphoribosyl isomerase A: SVTN_09940.
(4) 1-(2-Carboxyphenylamino)-1-deoxy-D-ribulose 5-phosphate <=> Indoleglycerol phosphate. 1-(2-Carboxyphenylamino)-1-deoxy-D-ribulose 5-phosphate <=> Indoleglycerol phosphate + CO2 + H2O (R03508, EC 4.1.1.48). Catalysed by indole-3-glycerol phosphate synthase: SVTN_09885.
(5) Indoleglycerol phosphate <=> L-Tryptophan. L-Serine + Indoleglycerol phosphate <=> L-Tryptophan + D-Glyceraldehyde 3-phosphate + H2O (R02722, EC 4.2.1.20). Catalysed by tryptophan synthase alpha chain: SVTN_09870; tryptophan synthase beta chain: SVTN_09875.

## Glyoxylate cycle (module M00012, partly present)
(1) Acetyl-CoA + Oxaloacetate <=> Citrate. Citrate + CoA <=> Acetyl-CoA + H2O + Oxaloacetate (R00351, EC 2.3.3.1). Catalysed by citrate synthase: SVTN_13570, SVTN_21825.
(2) Citrate <=> cis-Aconitate. Citrate <=> cis-Aconitate + H2O (R01325, EC 4.2.1.3). Catalysed by aconitate hydratase: acnA (SVTN_29095).
(3) cis-Aconitate <=> Isocitrate. Isocitrate <=> cis-Aconitate + H2O (R01900, EC 4.2.1.3). Catalysed by aconitate hydratase: acnA.
(4) Isocitrate <=> Glyoxylate. Reaction R00479. No gene is listed for this step.
(5) Acetyl-CoA + Glyoxylate <=> (S)-Malate. (S)-Malate + CoA <=> Acetyl-CoA + H2O + Glyoxylate (R00472, EC 2.3.3.9). Catalysed by malate synthase: SVTN_30350.
(6) (S)-Malate <=> Oxaloacetate. (S)-Malate + NAD+ <=> Oxaloacetate + NADH + H+ (R00342, EC 1.1.1.37). Catalysed by malate dehydrogenase: SVTN_23400.

## Trehalose biosynthesis, D-glucose-1P => trehalose (module M00565, partly present)
(1) D-Glucose 1-phosphate <=> ADP-glucose. Reaction R00948. No gene is listed for this step.
(2) ADP-glucose <=> Amylose. Reaction R02421. No gene is listed for this step.
(3) Amylose <=> Starch (R02110, EC 2.4.1.18). Catalysed by 1,4-alpha-glucan branching enzyme: SVTN_26220.
(4) Starch <=> Maltodextrin. Starch + n H2O <=> (n+1) Maltodextrin (R11261, EC 3.2.1.68). Catalysed by isoamylase: SVTN_26330, SVTN_29480.
(5) Maltodextrin <=> 1-alpha-D-[(1->4)-alpha-D-Glucosyl](n-1)-alpha-D-glucopyranoside (R01824, EC 5.4.99.15). Catalysed by (1->4)-alpha-D-glucan 1-alpha-D-glucosylmutase: SVTN_29470.
(6) 1-alpha-D-[(1->4)-alpha-D-Glucosyl](n-1)-alpha-D-glucopyranoside <=> alpha,alpha-Trehalose. 1-alpha-D-[(1->4)-alpha-D-Glucosyl](n-1)-alpha-D-glucopyranoside + H2O <=> alpha,alpha-Trehalose + Maltodextrin (R11256, EC 3.2.1.141). Catalysed by maltooligosyltrehalose trehalohydrolase: SVTN_29440.

## Phenylalanine biosynthesis, chorismate => phenylpyruvate => phenylalanine (module M00024, partly present)
(1) Chorismate <=> Prephenate (R01715, EC 5.4.99.5). Catalysed by chorismate mutase: SVTN_09715; chorismate mutase: SVTN_23250; chorismate mutase: SVTN_08415.
(2) Prephenate <=> Phenylpyruvate. Prephenate <=> Phenylpyruvate + H2O + CO2 (R01373, EC 4.2.1.51). Catalysed by prephenate dehydratase: SVTN_19380.
(3) Phenylpyruvate <=> L-Phenylalanine. L-Phenylalanine + 2-Oxoglutarate <=> Phenylpyruvate + L-Glutamate (R00694, EC 2.6.1.1, 2.6.1.9). Catalysed by aspartate aminotransferase: SVTN_22610; aspartate aminotransferase: SVTN_36360; histidinol-phosphate aminotransferase: SVTN_08970, SVTN_09960, SVTN_19220.

## dTDP-D-forosamine biosynthesis (module M00802, partly present)
(1) dTDP-4-oxo-6-deoxy-D-glucose <=> dTDP-3,4-dioxo-2,6-dideoxy-D-glucose. dTDP-4-oxo-6-deoxy-D-glucose <=> dTDP-3,4-dioxo-2,6-dideoxy-D-glucose + H2O (R05518, EC 4.2.1.159). Catalysed by dTDP-4-dehydro-6-deoxy-alpha-D-glucopyranose 2,3-dehydratase: SVTN_18805.
(2) dTDP-3,4-dioxo-2,6-dideoxy-D-glucose <=> dTDP-4-oxo-2,6-dideoxy-D-glucose. dTDP-3,4-dioxo-2,6-dideoxy-D-glucose + NADPH + H+ <=> dTDP-4-oxo-2,6-dideoxy-D-glucose + NADP+ (R05526, EC 1.1.1.384). Catalysed by dTDP-3,4-didehydro-2,6-dideoxy-alpha-D-glucose 3-reductase: SVTN_18810.
